Benzoate degradation - Klebsiella sp. LTGPAF-6F
KEGG pathway kll00362
Organism: Klebsiella sp. LTGPAF-6F (Prokaryotes > Bacteria > Enterobacteria > Klebsiella)
Projected from a reference pathway through KEGG orthologs, so not all of it need apply to this organism.
Class: Metabolism > Xenobiotics biodegradation and metabolism

[Reactions]
  2-Oxo-2,3-dihydrofuran-5-acetate => 3-Oxoadipate. 2-Oxo-2,3-dihydrofuran-5-acetate + H2O <=> 3-Oxoadipate (R02991, EC 3.1.1.24). Catalysed by 3-oxoadipate enol-lactonase: BJF97_15910.
  Cyclohexane-1-carboxylate => trans-4-Hydroxycyclohexanecarboxylate. Cyclohexane-1-carboxylate + 2 Reduced ferredoxin + Oxygen + 2 H+ <=> trans-4-Hydroxycyclohexanecarboxylate + 2 Oxidized ferredoxin + H2O (R13327, EC 1.14.15.40). Catalysed by ferredoxin, 2Fe-2S: BJF97_21530.
  2-Hydroxy-2,4-pentadienoate => 4-Hydroxy-2-oxopentanoate. 2-Hydroxy-2,4-pentadienoate + H2O <=> 4-Hydroxy-2-oxopentanoate (R02601, EC 4.2.1.80). Catalysed by 2-keto-4-pentenoate hydratase: BJF97_16835.
  4-Hydroxy-2-oxopentanoate => Acetaldehyde + Pyruvate. Acetaldehyde + Pyruvate <=> 4-Hydroxy-2-oxopentanoate (R00750, EC 4.1.3.39). Catalysed by 4-hydroxy 2-oxovalerate aldolase: BJF97_16825.
  Acetaldehyde <=> Acetyl-CoA. Acetaldehyde + CoA + NAD+ <=> Acetyl-CoA + NADH + H+ (R00228, EC 1.2.1.10). Catalysed by acetaldehyde dehydrogenase: BJF97_16830.
  2-Hydroxymuconate <=> gamma-Oxalocrotonate (R03966, EC 5.3.2.6). Catalysed by 4-oxalocrotonate tautomerase: BJF97_14150, BJF97_15025.
  3-Oxoadipate => 3-Oxoadipyl-CoA. Succinyl-CoA + 3-Oxoadipate <=> Succinate + 3-Oxoadipyl-CoA (R02990, EC 2.8.3.6). Catalysed by 3-oxoadipate CoA-transferase, alpha subunit: BJF97_15930; 3-oxoadipate CoA-transferase, beta subunit: BJF97_15925.
  3-Oxoadipyl-CoA => Succinyl-CoA + Acetyl-CoA. Succinyl-CoA + Acetyl-CoA <=> CoA + 3-Oxoadipyl-CoA (R00829, EC 2.3.1.16, 2.3.1.174). Catalysed by acetyl-CoA acyltransferase: fadA (BJF97_01150), fadI (BJF97_20835); 3-oxoadipyl-CoA thiolase: BJF97_15920.
  3,4-Dihydroxybenzoate => 3-Carboxy-cis,cis-muconate. 3,4-Dihydroxybenzoate + Oxygen <=> 3-Carboxy-cis,cis-muconate (R01631, EC 1.13.11.3). Catalysed by protocatechuate 3,4-dioxygenase, alpha subunit: BJF97_13820; protocatechuate 3,4-dioxygenase, beta subunit: BJF97_13825.
  3-Carboxy-cis,cis-muconate => 2-Carboxy-2,5-dihydro-5-oxofuran-2-acetate. 2-Carboxy-2,5-dihydro-5-oxofuran-2-acetate <=> 3-Carboxy-cis,cis-muconate (R03307, EC 5.5.1.2). Catalysed by 3-carboxy-cis,cis-muconate cycloisomerase: BJF97_15915.
  2-Carboxy-2,5-dihydro-5-oxofuran-2-acetate <=> 2-Oxo-2,3-dihydrofuran-5-acetate. 2-Carboxy-2,5-dihydro-5-oxofuran-2-acetate <=> 2-Oxo-2,3-dihydrofuran-5-acetate + CO2 (R03470, EC 4.1.1.44). Catalysed by 4-carboxymuconolactone decarboxylase: BJF97_00590, BJF97_15110, BJF97_15905.
  4-Hydroxybenzoate <=> 3,4-Dihydroxybenzoate. 4-Hydroxybenzoate + Oxygen + NADPH + H+ <=> 3,4-Dihydroxybenzoate + NADP+ + H2O (R01298, EC 1.14.13.2). Catalysed by p-hydroxybenzoate 3-monooxygenase: BJF97_04480.
  3-Hydroxypimeloyl-CoA => 3-Oxopimeloyl-CoA. 3-Hydroxypimeloyl-CoA + NAD+ <=> 3-Oxopimeloyl-CoA + NADH + H+ (R05305, EC 1.1.1.35). Catalysed by 3-hydroxyacyl-CoA dehydrogenase / enoyl-CoA hydratase / 3-hydroxybutyryl-CoA epimerase: BJF97_20830; 3-hydroxyacyl-CoA dehydrogenase / enoyl-CoA hydratase / 3-hydroxybutyryl-CoA epimerase / enoyl-CoA isomerase: BJF97_01155.
  3-Oxopimeloyl-CoA => Glutaryl-CoA. 3-Oxopimeloyl-CoA + CoA <=> Glutaryl-CoA + Acetyl-CoA (R05586, EC 2.3.1.16). Catalysed by acetyl-CoA acyltransferase: fadA, fadI.
  Crotonoyl-CoA => (S)-3-Hydroxybutanoyl-CoA. (S)-3-Hydroxybutanoyl-CoA <=> Crotonoyl-CoA + H2O (R03026, EC 4.2.1.17). Catalysed by enoyl-CoA hydratase: BJF97_13660; 3-hydroxyacyl-CoA dehydrogenase / enoyl-CoA hydratase / 3-hydroxybutyryl-CoA epimerase: BJF97_20830; 3-hydroxyacyl-CoA dehydrogenase / enoyl-CoA hydratase / 3-hydroxybutyryl-CoA epimerase / enoyl-CoA isomerase: BJF97_01155.
  (S)-3-Hydroxybutanoyl-CoA => Acetoacetyl-CoA. (S)-3-Hydroxybutanoyl-CoA + NADP+ <=> Acetoacetyl-CoA + NADPH + H+ (R01976, EC 1.1.1.157). Catalysed by 3-hydroxybutyryl-CoA dehydrogenase: BJF97_13670.
  Acetoacetyl-CoA => Acetyl-CoA. 2 Acetyl-CoA <=> CoA + Acetoacetyl-CoA (R00238, EC 2.3.1.16, 2.3.1.9). Catalysed by acetyl-CoA C-acetyltransferase: BJF97_24070, BJF97_24285; acetyl-CoA acyltransferase: fadA, fadI.
  Glutaconyl-1-CoA => Crotonoyl-CoA. Glutaconyl-1-CoA <=> Crotonoyl-CoA + CO2 (R03028, EC 1.3.8.6, 7.2.4.5). Catalysed by carboxybiotin decarboxylase: BJF97_04885.
  3-Hydroxybenzoate => 2,5-Dihydroxybenzoate. 3-Hydroxybenzoate + Oxygen + NADH + H+ <=> 2,5-Dihydroxybenzoate + NAD+ + H2O (R02589, EC 1.14.13.24). Catalysed by 3-hydroxybenzoate 6-monooxygenase: BJF97_19860.
